AGORA2 Lactobacillus paracasei M36: Glutathione metabolism
Organism: Lactobacillus paracasei M36
7 reactions and 11 genes.
Reactions are grouped by the subsystem they have in other AGORA2 strains.

1. Alanyl Aminopeptidase (Cys-Gly) (AMPTASECG), EC 3.4.11.1, 3.4.11.2, 3.4.11.23, 3.4.13.-, 3.4.13.18
   L-cysteinylglycine + H2O → L-cysteine + Glycine  (cytoplasm)
   Genes: LCAM36_RS08520 or LCAM36_RS12870 or LCAM36_RS05610 or WP_003581411.1 or WP_003566310.1

2. Gamma-Glutamylcysteine Synthetase (GLUCYS), EC 6.3.2.2
   ATP + L-cysteine + L-glutamate → ADP + gamma-L-Glutamyl-L-cysteine + H+ + phosphate  (cytoplasm)
   Genes: WP_003587739.1 or LCAM36_RS07780

3. Glutathione Synthetase (GTHS), EC 6.3.2.3
   ATP + gamma-L-Glutamyl-L-cysteine + Glycine → ADP + Reduced glutathione + H+ + phosphate  (cytoplasm)

4. glutathione:NADP+ oxidoreductase (CoA-acylating) (GLTNOR)
   CoA + Reduced glutathione + NADP+ ⇌ CoA-glutathione + NADPH  (cytoplasm)
   Genes: LCAM36_RS13610

5. Glutathione: 15-HPETE oxidoreductase (GOR)
   15(S)-HPETE(1-) + 2 Reduced glutathione ⇌ Oxidized glutathione + H2O + (15S)-15-Hydroxy-5,8,11-cis-13-trans-eicosatetraenoate  (cytoplasm)
   Genes: WP_003564137.1

6. glutathione disulfide reductase (GTHRD), EC 1.8.1.7
   2 Reduced glutathione + NADP+ ⇌ Oxidized glutathione + H+ + NADPH  (cytoplasm)
   Genes: WP_003588509.1 or WP_003589035.1

7. Glutathione Peroxidase (GTHP), EC 1.11.1.9
   2 Reduced glutathione + Hydrogen peroxide → Oxidized glutathione + 2 H2O  (cytoplasm)
   Genes: WP_003564137.1 or WP_003564137.1